KBase model GCF_001584185.1: Reactions with no subsystem (part 1 of 2)
Organism: Collimonas pratensis
239 reactions and 234 genes.

1. FACOAL160(ISO), EC 6.2.1.3
   ATP + CoA + fa6 -> PPi + AMP + fa6coa  (cytosol)
   Genes: CPter91_RS04905 and CPter91_RS24275 and CPter91_RS12030 and CPter91_RS22790 and CPter91_RS24510 and CPter91_RS12070 and CPter91_RS11635 and CPter91_RS22795 and CPter91_RS17865

2. isohexadecanoyl-1-acylglycerol-3-phosphate O-acyltransferase, EC 2.3.1.51
   fa6coa + 1-isohexadecanoyl-sn-glycerol 3-phosphate -> CoA + H+ + 1,2-diisohexadecanoyl-sn-glycerol 3-phosphate  (cytosol)
   Genes: CPter91_RS04350 and CPter91_RS20395

3. isohexadecanoyl-phosphatidate cytidylyltransferase, EC 2.7.7.41
   CTP + 1,2-diisohexadecanoyl-sn-glycerol 3-phosphate <-> PPi + H+ + CDP-1,2-diisohexadecanoylglycerol  (cytosol)
   Genes: CPter91_RS17035 and CPter91_RS14280

4. isohexadecanoyl-CDPdiacylglycerol-serine O-phosphatidyltransferase, EC 2.7.8.8
   L-Serine + CDP-1,2-diisohexadecanoylglycerol -> CMP + 2 H+ + Diisohexadecanoylphosphatidylserine  (cytosol)
   Genes: CPter91_RS17415 and CPter91_RS09120

5. isohexadecanoyl-phosphatidylserine decarboxylase, EC 4.1.1.65
   2 H+ + Diisohexadecanoylphosphatidylserine <-> CO2 + Diisohexadecanoylphosphatidylethanolamine  (cytosol)
   Genes: CPter91_RS17420

6. isohexadecanoyl-CDPdiacylglycerol:sn-glycerol-3-phosphate 3-phosphatidyltransferase, EC 2.7.8.5
   Glycerol-3-phosphate + CDP-1,2-diisohexadecanoylglycerol <-> CMP + Diisohexadecanoylphosphatidylglycerophosphate  (cytosol)
   Genes: CPter91_RS07915 and CPter91_RS14290

7. isohexadecanoyl-Phosphatidylglycerophosphate phosphohydrolase, EC 3.1.3.27
   H2O + Diisohexadecanoylphosphatidylglycerophosphate -> Phosphate + H+ + Diisohexadecanoylphosphatidylglycerol  (cytosol)
   Genes: CPter91_RS20860

8. isohexadecanoyl-cardiolipin synthase
   2 Diisohexadecanoylphosphatidylglycerol <-> Glycerol + Isohexadecanoylcardiolipin (B. subtilis)  (cytosol)
   Genes: CPter91_RS14320 and CPter91_RS13285 and CPter91_RS03590

9. stearoyl-cardiolipin synthase
   2 Phosphatidylglycerol dioctadecanoyl <-> Glycerol + Stearoylcardiolipin (B. subtilis)  (cytosol)
   Genes: CPter91_RS14320 and CPter91_RS13285 and CPter91_RS03590

10. isoheptadecanoyl-cardiolipin synthase
   2 Diisoheptadecanoylphosphatidylglycerol <-> Glycerol + Isoheptadecanoylcardiolipin (B. subtilis)  (cytosol)
   Genes: CPter91_RS14320 and CPter91_RS13285 and CPter91_RS03590

11. anteisoheptadecanoyl-cardiolipin synthase
   2 Dianteisoheptadecanoylphosphatidylglycerol <-> Glycerol + Anteisoheptadecanoylcardiolipin (B. subtilis)  (cytosol)
   Genes: CPter91_RS14320 and CPter91_RS13285 and CPter91_RS03590

12. myristoyl-cardiolipin synthase
   2 Phosphatidylglycerol ditetradecanoyl <-> Glycerol + Myristoylcardiolipin (B. subtilis)  (cytosol)
   Genes: CPter91_RS14320 and CPter91_RS13285 and CPter91_RS03590

13. isopentadecanoyl-cardiolipin synthase
   2 Diisopentadecanoylphosphatidylglycerol <-> Glycerol + Isopentadecanoylcardiolipin (B. subtilis)  (cytosol)
   Genes: CPter91_RS14320 and CPter91_RS13285 and CPter91_RS03590

14. palmitoyl-cardiolipin synthase
   2 Phosphatidylglycerol dihexadecanoyl <-> Glycerol + Palmitoylcardiolipin (B. subtilis)  (cytosol)
   Genes: CPter91_RS14320 and CPter91_RS13285 and CPter91_RS03590

15. isotetradecanoyl-cardiolipin synthase
   2 Diisotetradecanoylphosphatidylglycerol <-> Glycerol + Isotetradecanoylcardiolipin (B. subtilis)  (cytosol)
   Genes: CPter91_RS14320 and CPter91_RS13285 and CPter91_RS03590

16. anteisopentadecanoyl-cardiolipin synthase
   2 Dianteisopentadecanoylphosphatidylglycerol <-> Glycerol + Anteisopentadecanoylcardiolipin (B. subtilis)  (cytosol)
   Genes: CPter91_RS14320 and CPter91_RS13285 and CPter91_RS03590

17. GramNegativeBiomass auto biomass
   35.5403 H2O + 40.1102 ATP + 0.00309647 NAD + 0.00309647 NADP + 0.00309647 CoA + 0.00309647 FAD + 0.00309647 Pyridoxal phosphate + 0.00309647 S-Adenosyl-L-methionine + 0.219088 L-Glutamate + 0.00309647 Heme + 0.00309647 Mn2+ + 0.50987 Glycine + 0.00309647 Zn2+ + 0.427934 L-Alanine + 0.135407 GTP + 0.285438 L-Lysine + 0.200831 L-Aspartate + 0.00309647 GSH + 0.00309647 Sulfate + 0.246697 L-Arginine + 0.0841036 CTP + 0.219088 L-Glutamine + 0.179456 L-Serine + 0.00309647 TPP + 0.00309647 Cu2+ + 0.127801 L-Methionine + 0.0908319 UTP + 0.00309647 Ca2+ + 0.0472019 L-Tryptophan + 0.154519 L-Phenylalanine + 0.120677 L-Tyrosine + 0.0761465 L-Cysteine + 0.00309647 Tetrahydrofolate + 0.00309647 Cl- + 0.375389 L-Leucine + 0.0132319 dATP + 0.00309647 Putrescine + 0.0792636 L-Histidine + 0.184355 L-Proline + 0.200831 L-Asparagine + 0.00309647 Co2+ + 0.352233 L-Valine + 0.211073 L-Threonine + 0.00309647 Calomide + 0.00309647 10-Formyltetrahydrofolate + 0.00309647 K+ + 0.00309647 Riboflavin + 0.0188066 dGTP + 0.00309647 Mg + 0.00309647 Spermidine + 0.241799 L-Isoleucine + 0.00309647 5-Methyltetrahydrofolate + 0.0188066 dCTP + 0.0132319 TTP + 0.00309647 Siroheme + 0.0250106 Bactoprenyl diphosphate + 0.00309647 Fe2+ + 0.00309647 fe3 + 0.00309647 ACP + 0.00309647 2-Demethylmenaquinone 8 + 0.0250106 core oligosaccharide lipid A + 0.00309647 Menaquinone 8 + 0.010648 phosphatidylethanolamine dioctadecanoyl + 0.010648 Phosphatidylglycerol dioctadecanoyl + 0.00309647 Ubiquinone-8 + 0.0250106 Peptidoglycan polymer (n subunits) + 0.010648 Diisoheptadecanoylphosphatidylethanolamine + 0.010648 Dianteisoheptadecanoylphosphatidylethanolamine + 0.010648 Diisoheptadecanoylphosphatidylglycerol + 0.010648 Dianteisoheptadecanoylphosphatidylglycerol + 0.010648 Stearoylcardiolipin (B. subtilis) + 0.010648 Isoheptadecanoylcardiolipin (B. subtilis) + 0.010648 Anteisoheptadecanoylcardiolipin (B. subtilis) + Protein biosynthesis + DNA replication + RNA transcription -> 40 ADP + 39.9969 Phosphate + 0.484595 PPi + 40 H+ + 0.00309647 Dimethylbenzimidazole + 0.00309647 Cobinamide + Biomass + 0.00309647 apo-ACP + 0.0250106 Peptidoglycan polymer (n-1 subunits)  (cytosol)

18. Teichoic acid (glucose substituted) export, EC 3.6.3.40
   Prenol-45n teichoic acid-glucose substituted + Peptidoglycan polymer (n-1 subunits) <-> H+ + Undecaprenylphosphate + glycerol teichoic acid (n=45), linked, glucose substituted  (cytosol)
   Genes: CPter91_RS18330

19. Teichoic acid (unsubstituted) export, EC 3.6.3.40
   Prenol-45n teichoic acid + Peptidoglycan polymer (n-1 subunits) <-> H+ + Undecaprenylphosphate + glycerol teichoic acid (n=45), linked, unsubstituted  (cytosol)
   Genes: CPter91_RS18330

20. Teichoic acid (D-alanine substituted) export, EC 3.6.3.40
   Prenol-45n teichoic acid-alanine substituted + Peptidoglycan polymer (n-1 subunits) <-> H+ + Undecaprenylphosphate + glycerol teichoic acid (n=45), linked, D-ala substituted  (cytosol)
   Genes: CPter91_RS18330

21. Peptidoglycan subunit synthesis
   Undecaprenyl-diphospho-N-acetylmuramoyl--N-acetylglucosamine-L-ala-D-glu-meso-2-6-diaminopimeloyl-D-ala-D-ala + Peptidoglycan polymer (n-1 subunits) <-> Bactoprenyl diphosphate + Peptidoglycan polymer (n subunits)  (cytosol)
   Genes: CPter91_RS02650 and CPter91_RS08220 and CPter91_RS02465

22. isohexadecanoyl-Diacylglycerol kinase, EC 2.7.1.107
   ATP + 1,2-Diisohexadecanoyl-sn-glycerol <-> ADP + 1,2-diisohexadecanoyl-sn-glycerol 3-phosphate  (cytosol)
   Genes: CPter91_RS06980

23. isohexadecanoyl-glycerol-3-phosphate O-acyltransferase, EC 2.3.1.15
   Glycerol-3-phosphate + fa6coa -> CoA + 1-isohexadecanoyl-sn-glycerol 3-phosphate  (cytosol)
   Genes: CPter91_RS07800 and CPter91_RS20225

24. 14-methyl-pentadecanoyl-ACP:[acyl-carrier-protein] transferase, EC 2.3.1.0
   CoA + 2 H+ + 14-methyl-pentadecanoyl-ACP <-> fa6coa + ACP  (cytosol)
   Genes: CPter91_RS10280 and CPter91_RS07810 and CPter91_RS24280 and CPter91_RS07200

25. [Acyl-carrier-protein] acetyltransferase
   CoA + Myristoyl-ACP <-> Myristoyl-CoA + ACP  (cytosol)
   Genes: CPter91_RS10280 and CPter91_RS07810 and CPter91_RS07200 and CPter91_RS24280

26. myristoyl-glycerol-3-phosphate O-acyltransferase, EC 2.3.1.15
   Glycerol-3-phosphate + Myristoyl-CoA -> CoA + 1-tetradecanoyl-sn-glycerol 3-phosphate  (cytosol)
   Genes: CPter91_RS07800 and CPter91_RS20225

27. myristoyl-1-acylglycerol-3-phosphate O-acyltransferase, EC 2.3.1.51
   H+ + Myristoyl-CoA + 1-tetradecanoyl-sn-glycerol 3-phosphate -> CoA + 1,2-ditetradecanoyl-sn-glycerol 3-phosphate  (cytosol)
   Genes: CPter91_RS04350 and CPter91_RS20395

28. stearyl-ACP:[acyl-carrier-protein] transferase, EC 2.3.1.3
   CoA + H+ + Octodecanoyl-ACP <-> strcoa + ACP  (cytosol)
   Genes: CPter91_RS10280 and CPter91_RS07810 and CPter91_RS24280 and CPter91_RS07200

29. stearoyl-1-acylglycerol-3-phosphate O-acyltransferase, EC 2.3.1.51
   H+ + strcoa + 1-octadecanoyl-sn-glycerol 3-phosphate -> CoA + 1,2-dioctadecanoyl-sn-glycerol 3-phosphate  (cytosol)
   Genes: CPter91_RS04350 and CPter91_RS20395

30. 13-methyl-tetra-decanoyl-ACP:[acyl-carrier-protein] transferase, EC 2.3.1.0
   CoA + 2 H+ + 13-methyl-tetra-decanoyl-ACP <-> fa3coa + ACP  (cytosol)
   Genes: CPter91_RS10280 and CPter91_RS07810 and CPter91_RS07200 and CPter91_RS24280

31. isopentadecanoyl-glycerol-3-phosphate O-acyltransferase, EC 2.3.1.15
   Glycerol-3-phosphate + fa3coa -> CoA + 1-isopentadecanoyl-sn-glycerol 3-phosphate  (cytosol)
   Genes: CPter91_RS07800 and CPter91_RS20225

32. isopentadecanoyl-1-acylglycerol-3-phosphate O-acyltransferase, EC 2.3.1.51
   fa3coa + 1-isopentadecanoyl-sn-glycerol 3-phosphate -> CoA + H+ + 1,2-diisopentadecanoyl-sn-glycerol 3-phosphate  (cytosol)
   Genes: CPter91_RS04350 and CPter91_RS20395

33. isopentadecanoyl-Diacylglycerol kinase, EC 2.7.1.107
   ATP + 1,2-Diisopentadecanoyl-sn-glycerol <-> ADP + 1,2-diisopentadecanoyl-sn-glycerol 3-phosphate  (cytosol)
   Genes: CPter91_RS06980

34. isopentadecanoyl-phosphatidate cytidylyltransferase, EC 2.7.7.41
   CTP + 1,2-diisopentadecanoyl-sn-glycerol 3-phosphate <-> PPi + H+ + CDP-1,2-diisopentadecanoylglycerol  (cytosol)
   Genes: CPter91_RS17035 and CPter91_RS14280

35. isopentadecanoyl-CDPdiacylglycerol:sn-glycerol-3-phosphate 3-phosphatidyltransferase, EC 2.7.8.5
   Glycerol-3-phosphate + CDP-1,2-diisopentadecanoylglycerol <-> CMP + Diisopentadecanoylphosphatidylglycerophosphate  (cytosol)
   Genes: CPter91_RS07915 and CPter91_RS14290

36. isopentadecanoyl-Phosphatidylglycerophosphate phosphohydrolase, EC 3.1.3.27
   H2O + Diisopentadecanoylphosphatidylglycerophosphate -> Phosphate + H+ + Diisopentadecanoylphosphatidylglycerol  (cytosol)
   Genes: CPter91_RS20860

37. isopentadecanoyl-CDPdiacylglycerol-serine O-phosphatidyltransferase, EC 2.7.8.8
   L-Serine + CDP-1,2-diisopentadecanoylglycerol -> CMP + 2 H+ + Diisopentadecanoylphosphatidylserine  (cytosol)
   Genes: CPter91_RS17415 and CPter91_RS09120

38. isopentadecanoyl-phosphatidylserine decarboxylase, EC 4.1.1.65
   2 H+ + Diisopentadecanoylphosphatidylserine <-> CO2 + Diisopentadecanoylphosphatidylethanolamine  (cytosol)
   Genes: CPter91_RS17420

39. 2-methylbutanoyl-CoA:[acyl-carrier-protein] transferase, EC 2.3.1.0
   2-Methylbutyryl-CoA + ACP <-> CoA + H+ + 2-methylbutyryl-ACP  (cytosol)
   Genes: CPter91_RS10280 and CPter91_RS07810 and CPter91_RS07200 and CPter91_RS24280

40. 4-methyl-3-oxo-hexanoyl-ACP:malonyl-[acyl-carrier-protein] C-acyltransferase (decarboxylating), EC 2.3.1.0
   Malonyl-acyl-carrierprotein- + 2-methylbutyryl-ACP -> CO2 + ACP + 4-methyl-3-oxo-hexanoyl-ACP  (cytosol)
   Genes: CPter91_RS07825 and CPter91_RS13740 and CPter91_RS07805

41. 2-methylpropionyl-CoA:[acyl-carrier-protein] transferase, EC 2.3.1.0
   Isobutyryl-CoA + ACP <-> CoA + H+ + isobutyryl-ACP  (cytosol)
   Genes: CPter91_RS10280 and CPter91_RS07810 and CPter91_RS07200 and CPter91_RS24280

42. 2-methylpropionyl-ACP:malonyl-[acyl-carrier-protein] C-acyltransferase (decarboxylating), EC 2.3.1.0
   Malonyl-acyl-carrierprotein- + isobutyryl-ACP -> CO2 + ACP + 4-methyl-3-oxo-pentanoyl-ACP  (cytosol)
   Genes: CPter91_RS07825 and CPter91_RS13740 and CPter91_RS07805

43. 14-methyl-hexa-decanoyl-ACP:[acyl-carrier-protein] transferase, EC 2.3.1.0
   CoA + 2 H+ + 14-methyl-hexa-decanoyl-ACP <-> fa12coa + ACP  (cytosol)
   Genes: CPter91_RS10280 and CPter91_RS07810 and CPter91_RS07200 and CPter91_RS24280

44. anteisoheptadecanoyl-1-acylglycerol-3-phosphate O-acyltransferase, EC 2.3.1.51
   fa12coa + 1-anteisoheptadecanoyl-sn-glycerol 3-phosphate -> CoA + H+ + 1,2-dianteisoheptadecanoyl-sn-glycerol 3-phosphate  (cytosol)
   Genes: CPter91_RS04350 and CPter91_RS20395

45. anteisoheptadecanoyl-Diacylglycerol kinase, EC 2.7.1.107
   ATP + 1,2-Dianteisoheptadecanoyl-sn-glycerol <-> ADP + 1,2-dianteisoheptadecanoyl-sn-glycerol 3-phosphate  (cytosol)
   Genes: CPter91_RS06980

46. anteisoheptadecanoyl-phosphatidate cytidylyltransferase, EC 2.7.7.41
   CTP + 1,2-dianteisoheptadecanoyl-sn-glycerol 3-phosphate <-> PPi + H+ + CDP-1,2-dianteisoheptadecanoylglycerol  (cytosol)
   Genes: CPter91_RS17035 and CPter91_RS14280

47. anteisoheptadecanoyl-CDPdiacylglycerol-serine O-phosphatidyltransferase, EC 2.7.8.8
   L-Serine + CDP-1,2-dianteisoheptadecanoylglycerol -> CMP + 2 H+ + Dianteisoheptadecanoylphosphatidylserine  (cytosol)
   Genes: CPter91_RS17415 and CPter91_RS09120

48. anteisoheptadecanoyl-phosphatidylserine decarboxylase, EC 4.1.1.65
   2 H+ + Dianteisoheptadecanoylphosphatidylserine <-> CO2 + Dianteisoheptadecanoylphosphatidylethanolamine  (cytosol)
   Genes: CPter91_RS17420

49. anteisoheptadecanoyl-CDPdiacylglycerol:sn-glycerol-3-phosphate 3-phosphatidyltransferase, EC 2.7.8.5
   Glycerol-3-phosphate + CDP-1,2-dianteisoheptadecanoylglycerol <-> CMP + Dianteisoheptadecanoylphosphatidylglycerophosphate  (cytosol)
   Genes: CPter91_RS07915 and CPter91_RS14290

50. anteisoheptadecanoyl-Phosphatidylglycerophosphate phosphohydrolase, EC 3.1.3.27
   H2O + Dianteisoheptadecanoylphosphatidylglycerophosphate -> Phosphate + H+ + Dianteisoheptadecanoylphosphatidylglycerol  (cytosol)
   Genes: CPter91_RS20860

51. anteisoheptadecanoyl-glycerol-3-phosphate O-acyltransferase, EC 2.3.1.15
   Glycerol-3-phosphate + fa12coa -> CoA + 1-anteisoheptadecanoyl-sn-glycerol 3-phosphate  (cytosol)
   Genes: CPter91_RS07800 and CPter91_RS20225

52. 12-methyl-tetra-decanoyl-ACP:[acyl-carrier-protein] transferase, EC 2.3.1.0
   CoA + 2 H+ + 12-methyl-tetra-decanoyl-ACP <-> fa4coa + ACP  (cytosol)
   Genes: CPter91_RS10280 and CPter91_RS07810 and CPter91_RS24280 and CPter91_RS07200

53. anteisopentadecanoyl-glycerol-3-phosphate O-acyltransferase, EC 2.3.1.15
   Glycerol-3-phosphate + fa4coa -> CoA + 1-anteisopentadecanoyl-sn-glycerol 3-phosphate  (cytosol)
   Genes: CPter91_RS07800 and CPter91_RS20225

54. anteisopentadecanoyl-1-acylglycerol-3-phosphate O-acyltransferase, EC 2.3.1.51
   fa4coa + 1-anteisopentadecanoyl-sn-glycerol 3-phosphate -> CoA + H+ + 1,2-dianteisopentadecanoyl-sn-glycerol 3-phosphate  (cytosol)
   Genes: CPter91_RS04350 and CPter91_RS20395

55. anteisopentadecanoyl-phosphatidate cytidylyltransferase, EC 2.7.7.41
   CTP + 1,2-dianteisopentadecanoyl-sn-glycerol 3-phosphate <-> PPi + H+ + CDP-1,2-dianteisopentadecanoylglycerol  (cytosol)
   Genes: CPter91_RS17035 and CPter91_RS14280

56. anteisopentadecanoyl-CDPdiacylglycerol-serine O-phosphatidyltransferase, EC 2.7.8.8
   L-Serine + CDP-1,2-dianteisopentadecanoylglycerol -> CMP + 2 H+ + Dianteisopentadecanoylphosphatidylserine  (cytosol)
   Genes: CPter91_RS17415 and CPter91_RS09120

57. anteisopentadecanoyl-phosphatidylserine decarboxylase, EC 4.1.1.65
   2 H+ + Dianteisopentadecanoylphosphatidylserine <-> CO2 + Dianteisopentadecanoylphosphatidylethanolamine  (cytosol)
   Genes: CPter91_RS17420

58. anteisopentadecanoyl-CDPdiacylglycerol:sn-glycerol-3-phosphate 3-phosphatidyltransferase, EC 2.7.8.5
   Glycerol-3-phosphate + CDP-1,2-dianteisopentadecanoylglycerol <-> CMP + Dianteisopentadecanoylphosphatidylglycerophosphate  (cytosol)
   Genes: CPter91_RS07915 and CPter91_RS14290

59. anteisopentadecanoyl-Phosphatidylglycerophosphate phosphohydrolase, EC 3.1.3.27
   H2O + Dianteisopentadecanoylphosphatidylglycerophosphate -> Phosphate + H+ + Dianteisopentadecanoylphosphatidylglycerol  (cytosol)
   Genes: CPter91_RS20860

60. anteisopentadecanoyl-Diacylglycerol kinase, EC 2.7.1.107
   ATP + 1,2-Dianteisopentadecanoyl-sn-glycerol <-> ADP + 1,2-dianteisopentadecanoyl-sn-glycerol 3-phosphate  (cytosol)
   Genes: CPter91_RS06980

61. 12-methyl-tridecanoyl-ACP:[acyl-carrier-protein] transferase, EC 2.3.1.0
   CoA + 2 H+ + 12-methyl-tridecanoyl-ACP <-> fa1coa + ACP  (cytosol)
   Genes: CPter91_RS10280 and CPter91_RS07810 and CPter91_RS07200 and CPter91_RS24280

62. isotetradecanoyl-1-acylglycerol-3-phosphate O-acyltransferase, EC 2.3.1.51
   fa1coa + 1-isotetradecanoyl-sn-glycerol 3-phosphate -> CoA + H+ + 1,2-diisotetradecanoyl-sn-glycerol 3-phosphate  (cytosol)
   Genes: CPter91_RS04350 and CPter91_RS20395

63. isotetradecanoyl-phosphatidate cytidylyltransferase, EC 2.7.7.41
   CTP + 1,2-diisotetradecanoyl-sn-glycerol 3-phosphate <-> PPi + H+ + CDP-1,2-diisotetradecanoylglycerol  (cytosol)
   Genes: CPter91_RS17035 and CPter91_RS14280

64. isotetradecanoyl-CDPdiacylglycerol-serine O-phosphatidyltransferase, EC 2.7.8.8
   L-Serine + CDP-1,2-diisotetradecanoylglycerol -> CMP + 2 H+ + Diisotetradecanoylphosphatidylserine  (cytosol)
   Genes: CPter91_RS17415 and CPter91_RS09120

65. isotetradecanoyl-phosphatidylserine decarboxylase, EC 4.1.1.65
   2 H+ + Diisotetradecanoylphosphatidylserine <-> CO2 + Diisotetradecanoylphosphatidylethanolamine  (cytosol)
   Genes: CPter91_RS17420

66. isotetradecanoyl-CDPdiacylglycerol:sn-glycerol-3-phosphate 3-phosphatidyltransferase, EC 2.7.8.5
   Glycerol-3-phosphate + CDP-1,2-diisotetradecanoylglycerol <-> CMP + Diisotetradecanoylphosphatidylglycerophosphate  (cytosol)
   Genes: CPter91_RS07915 and CPter91_RS14290

67. isotetradecanoyl-Phosphatidylglycerophosphate phosphohydrolase, EC 3.1.3.27
   H2O + Diisotetradecanoylphosphatidylglycerophosphate -> Phosphate + H+ + Diisotetradecanoylphosphatidylglycerol  (cytosol)
   Genes: CPter91_RS20860

68. isotetradecanoyl-Diacylglycerol kinase, EC 2.7.1.107
   ATP + 1,2-Diisotetradecanoyl-sn-glycerol <-> ADP + 1,2-diisotetradecanoyl-sn-glycerol 3-phosphate  (cytosol)
   Genes: CPter91_RS06980

69. isotetradecanoyl-glycerol-3-phosphate O-acyltransferase, EC 2.3.1.15
   Glycerol-3-phosphate + fa1coa -> CoA + 1-isotetradecanoyl-sn-glycerol 3-phosphate  (cytosol)
   Genes: CPter91_RS07800 and CPter91_RS20225

70. 15-methyl-hexa-decanoyl-ACP:[acyl-carrier-protein] transferase, EC 2.3.1.0
   CoA + 2 H+ + 15-methyl-hexa-decanoyl-ACP <-> fa11coa + ACP  (cytosol)
   Genes: CPter91_RS10280 and CPter91_RS07810 and CPter91_RS07200 and CPter91_RS24280

71. isoheptadecanoyl-glycerol-3-phosphate O-acyltransferase, EC 2.3.1.15
   Glycerol-3-phosphate + fa11coa -> CoA + 1-isoheptadecanoyl-sn-glycerol 3-phosphate  (cytosol)
   Genes: CPter91_RS07800 and CPter91_RS20225

72. isoheptadecanoyl-1-acylglycerol-3-phosphate O-acyltransferase, EC 2.3.1.51
   fa11coa + 1-isoheptadecanoyl-sn-glycerol 3-phosphate -> CoA + H+ + 1,2-diisoheptadecanoyl-sn-glycerol 3-phosphate  (cytosol)
   Genes: CPter91_RS04350 and CPter91_RS20395

73. isoheptadecanoyl-Diacylglycerol kinase, EC 2.7.1.107
   ATP + 1,2-Diisoheptadecanoyl-sn-glycerol <-> ADP + 1,2-diisoheptadecanoyl-sn-glycerol 3-phosphate  (cytosol)
   Genes: CPter91_RS06980

74. isoheptadecanoyl-phosphatidate cytidylyltransferase, EC 2.7.7.41
   CTP + 1,2-diisoheptadecanoyl-sn-glycerol 3-phosphate <-> PPi + H+ + CDP-1,2-diisoheptadecanoylglycerol  (cytosol)
   Genes: CPter91_RS17035 and CPter91_RS14280

75. isoheptadecanoyl-CDPdiacylglycerol-serine O-phosphatidyltransferase, EC 2.7.8.8
   L-Serine + CDP-1,2-diisoheptadecanoylglycerol -> CMP + 2 H+ + Diisoheptadecanoylphosphatidylserine  (cytosol)
   Genes: CPter91_RS17415 and CPter91_RS09120

76. isoheptadecanoyl-phosphatidylserine decarboxylase, EC 4.1.1.65
   2 H+ + Diisoheptadecanoylphosphatidylserine <-> CO2 + Diisoheptadecanoylphosphatidylethanolamine  (cytosol)
   Genes: CPter91_RS17420

77. isoheptadecanoyl-CDPdiacylglycerol:sn-glycerol-3-phosphate 3-phosphatidyltransferase, EC 2.7.8.5
   Glycerol-3-phosphate + CDP-1,2-diisoheptadecanoylglycerol <-> CMP + Diisoheptadecanoylphosphatidylglycerophosphate  (cytosol)
   Genes: CPter91_RS07915 and CPter91_RS14290

78. isoheptadecanoyl-Phosphatidylglycerophosphate phosphohydrolase, EC 3.1.3.27
   H2O + Diisoheptadecanoylphosphatidylglycerophosphate -> Phosphate + H+ + Diisoheptadecanoylphosphatidylglycerol  (cytosol)
   Genes: CPter91_RS20860

79. 3-methylbutanoyl-CoA:[acyl-carrier-protein] transferase, EC 2.3.1.0
   Isovaleryl-CoA + ACP <-> CoA + H+ + isovaleryl-ACP  (cytosol)
   Genes: CPter91_RS10280 and CPter91_RS07810 and CPter91_RS24280 and CPter91_RS07200

80. 3-methylbutanoyl-ACP:malonyl-[acyl-carrier-protein] C-acyltransferase (decarboxylating), EC 2.3.1.0
   Malonyl-acyl-carrierprotein- + isovaleryl-ACP -> CO2 + ACP + 5-methyl-3-oxo-hexanoyl-ACP  (cytosol)
   Genes: CPter91_RS07825 and CPter91_RS13740 and CPter91_RS07805

81. [Acyl-carrier-protein] acetyltransferase
   Lauroyl-CoA + ACP -> CoA + Dodecanoyl-ACP  (cytosol)

82. 5-methyl-3-oxo-hexanoyl-ACP:NADP+ oxidoreductase, EC 1.1.1.0
   NADPH + H+ + 5-methyl-3-oxo-hexanoyl-ACP <-> NADP + 5-methyl-3-hydroxy-hexanoyl-ACP  (cytosol)
   Genes: CPter91_RS21895 and CPter91_RS03680 and CPter91_RS07815 and CPter91_RS13440 and CPter91_RS01330 and CPter91_RS15260 and CPter91_RS13460 and CPter91_RS12490

83. 5-methyl-3-hydroxy-hexanoyl-ACP hydro-lyase, EC 4.2.1.0
   5-methyl-3-hydroxy-hexanoyl-ACP -> H2O + 5-methyl-trans-hex-2-enoyl-ACP  (cytosol)

84. 5-methyl-trans-hex-2-enoyl-ACP:NADP+ oxidoreductase (A-specific), EC 1.3.1.0
   NADPH + H+ + 5-methyl-trans-hex-2-enoyl-ACP -> NADP + 5-methyl-hexanoyl-ACP  (cytosol)
   Genes: CPter91_RS12840

85. 5-methyl-hexanoyl-ACP:malonyl-[acyl-carrier-protein] C-acyltransferase (decarboxylating), EC 2.3.1.0
   Malonyl-acyl-carrierprotein- + 5-methyl-hexanoyl-ACP -> CO2 + ACP + 7-methyl-3-oxo-octanoyl-ACP  (cytosol)
   Genes: CPter91_RS07825 and CPter91_RS13740 and CPter91_RS07805

86. 7-methyl-3-oxo-octanoyl-ACP:NADP+ oxidoreductase, EC 1.1.1.0
   NADPH + H+ + 7-methyl-3-oxo-octanoyl-ACP <-> NADP + 7-methyl-3-hydroxy-octanoyl-ACP  (cytosol)
   Genes: CPter91_RS21895 and CPter91_RS03680 and CPter91_RS07815 and CPter91_RS13440 and CPter91_RS01330 and CPter91_RS15260 and CPter91_RS13460 and CPter91_RS12490

87. 7-methyl-3-hydroxy-octanoyl-ACP hydro-lyase, EC 4.2.1.0
   7-methyl-3-hydroxy-octanoyl-ACP -> H2O + 7-methyl-trans-oct-2-enoyl-ACP  (cytosol)

88. 7-methyl-trans-oct-2-enoyl-ACP:NAD+ oxidoreductase (A-specific), EC 1.3.1.0
   NADH + H+ + 7-methyl-trans-oct-2-enoyl-ACP -> NAD + 7-methyl-octanoyl-ACP  (cytosol)
   Genes: CPter91_RS16210

89. 7-methyl-octanoyl-ACP:malonyl-[acyl-carrier-protein] C-acyltransferase (decarboxylating), EC 2.3.1.0
   Malonyl-acyl-carrierprotein- + 7-methyl-octanoyl-ACP -> CO2 + ACP + 9-methyl-3-oxo-decanoyl-ACP  (cytosol)
   Genes: CPter91_RS07825 and CPter91_RS13740 and CPter91_RS07805

90. 9-methyl-3-oxo-decanoyl-ACP:NADP+ oxidoreductase, EC 1.1.1.0
   NADPH + H+ + 9-methyl-3-oxo-decanoyl-ACP <-> NADP + 9-methyl-3-hydroxy-decanoyl-ACP  (cytosol)
   Genes: CPter91_RS21895 and CPter91_RS03680 and CPter91_RS07815 and CPter91_RS13440 and CPter91_RS01330 and CPter91_RS15260 and CPter91_RS13460 and CPter91_RS12490

91. 9-methyl-3-hydroxy-decanoyl-ACP hydro-lyase, EC 4.2.1.0
   9-methyl-3-hydroxy-decanoyl-ACP -> H2O + 9-methyl-trans-dec-2-enoyl-ACP  (cytosol)

92. 9-methyl-trans-dec-2-enoyl-ACP:NAD+ oxidoreductase (A-specific), EC 1.3.1.0
   NADH + H+ + 9-methyl-trans-dec-2-enoyl-ACP -> NAD + 9-methyl-decanoyl-ACP  (cytosol)
   Genes: CPter91_RS16210

93. 9-methyl-decanoyl-ACP:malonyl-[acyl-carrier-protein] C-acyltransferase (decarboxylating), EC 2.3.1.0
   Malonyl-acyl-carrierprotein- + 9-methyl-decanoyl-ACP -> CO2 + ACP + 11-methyl-3-oxo-dodecanoyl-ACP  (cytosol)
   Genes: CPter91_RS07825 and CPter91_RS13740 and CPter91_RS07805

94. 11-methyl-3-oxo-dodecanoyl-ACP:NADP+ oxidoreductase, EC 1.1.1.0
   NADPH + H+ + 11-methyl-3-oxo-dodecanoyl-ACP <-> NADP + 11-methyl-3-hydroxy-dodecanoyl-ACP  (cytosol)
   Genes: CPter91_RS21895 and CPter91_RS03680 and CPter91_RS07815 and CPter91_RS13440 and CPter91_RS01330 and CPter91_RS15260 and CPter91_RS13460 and CPter91_RS12490

95. 11-methyl-3-hydroxy-dodecanoyl-ACP hydro-lyase, EC 4.2.1.0
   11-methyl-3-hydroxy-dodecanoyl-ACP -> H2O + 11-methyl-trans-dodec-2-enoyl-ACP  (cytosol)

96. 11-methyl-trans-dodec-2-enoyl-ACP:NAD+ oxidoreductase (A-specific), EC 1.3.1.0
   NADH + H+ + 11-methyl-trans-dodec-2-enoyl-ACP -> NAD + 11-methyl-dodecanoyl-ACP  (cytosol)
   Genes: CPter91_RS16210

97. 11-methyl-dodecanoyl-ACP:malonyl-[acyl-carrier-protein] C-acyltransferase (decarboxylating), EC 2.3.1.0
   Malonyl-acyl-carrierprotein- + 11-methyl-dodecanoyl-ACP -> CO2 + ACP + 13-methyl-3-oxo-tetra-decanoyl-ACP  (cytosol)
   Genes: CPter91_RS07825 and CPter91_RS13740 and CPter91_RS07805

98. 13-methyl-3-oxo-tetra-decanoyl-ACP:NADP+ oxidoreductase, EC 1.1.1.0
   NADPH + H+ + 13-methyl-3-oxo-tetra-decanoyl-ACP <-> NADP + 13-methyl-3-hydroxy-tetra-decanoyl-ACP  (cytosol)
   Genes: CPter91_RS21895 and CPter91_RS03680 and CPter91_RS07815 and CPter91_RS13440 and CPter91_RS01330 and CPter91_RS15260 and CPter91_RS13460 and CPter91_RS12490

99. 13-methyl-3-hydroxy-tetra-decanoyl-ACP hydro-lyase, EC 4.2.1.0
   13-methyl-3-hydroxy-tetra-decanoyl-ACP -> H2O + 13-methyl-trans-tetra-dec-2-enoyl-ACP  (cytosol)

100. 13-methyl-trans-tetra-dec-2-enoyl-ACP:NAD+ oxidoreductase (A-specific), EC 1.3.1.0
   NADH + H+ + 13-methyl-trans-tetra-dec-2-enoyl-ACP -> NAD + 13-methyl-tetra-decanoyl-ACP  (cytosol)
   Genes: CPter91_RS16210

101. 13-methyl-tetra-decanoyl-ACP:malonyl-[acyl-carrier-protein] C-acyltransferase (decarboxylating), EC 2.3.1.0
   Malonyl-acyl-carrierprotein- + 13-methyl-tetra-decanoyl-ACP -> CO2 + ACP + 15-methyl-3-oxo-hexa-decanoyl-ACP  (cytosol)
   Genes: CPter91_RS07825 and CPter91_RS13740 and CPter91_RS07805

102. 15-methyl-3-oxo-hexa-decanoyl-ACP:NADP+ oxidoreductase, EC 1.1.1.0
   NADPH + H+ + 15-methyl-3-oxo-hexa-decanoyl-ACP <-> NADP + 15-methyl-3-hydroxy-hexa-decanoyl-ACP  (cytosol)
   Genes: CPter91_RS21895 and CPter91_RS03680 and CPter91_RS07815 and CPter91_RS13440 and CPter91_RS01330 and CPter91_RS15260 and CPter91_RS13460 and CPter91_RS12490

103. 15-methyl-3-hydroxy-hexa-decanoyl-ACP hydro-lyase, EC 4.2.1.0
   15-methyl-3-hydroxy-hexa-decanoyl-ACP -> H2O + 15-methyl-trans-hexa-dec-2-enoyl-ACP  (cytosol)

104. 15-methyl-trans-hexa-dec-2-enoyl-ACP:NADP+ oxidoreductase (A-specific), EC 1.3.1.0
   NADPH + H+ + 15-methyl-trans-hexa-dec-2-enoyl-ACP -> NADP + 15-methyl-hexa-decanoyl-ACP  (cytosol)
   Genes: CPter91_RS12840

105. 15-methyl-trans-hexa-dec-2-enoyl-ACP:NAD+ oxidoreductase (A-specific), EC 1.3.1.0
   NADH + H+ + 15-methyl-trans-hexa-dec-2-enoyl-ACP -> NAD + 15-methyl-hexa-decanoyl-ACP  (cytosol)
   Genes: CPter91_RS16210

106. 13-methyl-trans-tetra-dec-2-enoyl-ACP:NADP+ oxidoreductase (A-specific), EC 1.3.1.0
   NADPH + H+ + 13-methyl-trans-tetra-dec-2-enoyl-ACP -> NADP + 13-methyl-tetra-decanoyl-ACP  (cytosol)
   Genes: CPter91_RS12840

107. 11-methyl-trans-dodec-2-enoyl-ACP:NADP+ oxidoreductase (A-specific), EC 1.3.1.0
   NADPH + H+ + 11-methyl-trans-dodec-2-enoyl-ACP -> NADP + 11-methyl-dodecanoyl-ACP  (cytosol)
   Genes: CPter91_RS12840

108. 9-methyl-trans-dec-2-enoyl-ACP:NADP+ oxidoreductase (A-specific), EC 1.3.1.0
   NADPH + H+ + 9-methyl-trans-dec-2-enoyl-ACP -> NADP + 9-methyl-decanoyl-ACP  (cytosol)
   Genes: CPter91_RS12840

109. 7-methyl-trans-oct-2-enoyl-ACP:NADP+ oxidoreductase (A-specific), EC 1.3.1.0
   NADPH + H+ + 7-methyl-trans-oct-2-enoyl-ACP -> NADP + 7-methyl-octanoyl-ACP  (cytosol)
   Genes: CPter91_RS12840

110. 5-methyl-trans-hex-2-enoyl-ACP:NAD+ oxidoreductase (A-specific), EC 1.3.1.0
   NADH + H+ + 5-methyl-trans-hex-2-enoyl-ACP -> NAD + 5-methyl-hexanoyl-ACP  (cytosol)
   Genes: CPter91_RS16210

111. 4-methyl-3-oxo-pentanoyl-ACP:NADP+ oxidoreductase, EC 1.1.1.0
   NADPH + H+ + 4-methyl-3-oxo-pentanoyl-ACP <-> NADP + 4-methyl-3-hydroxy-pentanoyl-ACP  (cytosol)
   Genes: CPter91_RS21895 and CPter91_RS03680 and CPter91_RS07815 and CPter91_RS13440 and CPter91_RS01330 and CPter91_RS15260 and CPter91_RS13460 and CPter91_RS12490

112. 4-methyl-3-oxo-hexanoyl-ACP:NADP+ oxidoreductase, EC 1.1.1.0
   NADPH + H+ + 4-methyl-3-oxo-hexanoyl-ACP <-> NADP + 4-methyl-3-hydroxy-hexanoyl-ACP  (cytosol)
   Genes: CPter91_RS21895 and CPter91_RS03680 and CPter91_RS07815 and CPter91_RS13440 and CPter91_RS01330 and CPter91_RS15260 and CPter91_RS13460 and CPter91_RS12490

113. 4-methyl-3-hydroxy-hexanoyl-ACP hydro-lyase, EC 4.2.1.0
   4-methyl-3-hydroxy-hexanoyl-ACP -> H2O + 4-methyl-trans-hex-2-enoyl-ACP  (cytosol)

114. 4-methyl-trans-hex-2-enoyl-ACP:NADP+ oxidoreductase (A-specific), EC 1.3.1.0
   NADPH + H+ + 4-methyl-trans-hex-2-enoyl-ACP -> NADP + 4-methyl-hexanoyl-ACP  (cytosol)
   Genes: CPter91_RS12840

115. 4-methyl-hexanoyl-ACP:malonyl-[acyl-carrier-protein] C-acyltransferase (decarboxylating), EC 2.3.1.0
   Malonyl-acyl-carrierprotein- + 4-methyl-hexanoyl-ACP -> CO2 + ACP + 6-methyl-3-oxo-octanoyl-ACP  (cytosol)
   Genes: CPter91_RS07825 and CPter91_RS13740 and CPter91_RS07805